Fatty acid elongation in Gallionella capsiferriformans (strain ES-2)
Subsystem of Path2Models BMID000000141931, a genome-scale metabolic model of Gallionella capsiferriformans (strain ES-2). It holds 19 reactions and 6 genes.
The model assigns no subsystems; reactions are grouped by the KEGG pathway of their KEGG reaction, so a group may be only a fragment of its pathway. Arrows are two-way because the pipeline did not curate directions.

1. butanoyl-CoA:acetyl-CoA C-butanoyltransferase (MNXR343_i), EC 2.3.1.155, 2.3.1.16, 2.3.1.9
   CoA + 3-oxohexanoyl-CoA <=> acetyl-CoA(4-) + butanoyl-CoA  (intracellular)
   Genes: Galf_1859

2. Hexanoyl-CoA:acetyl-CoA C-acyltransferase (MNXR344_i), EC 2.3.1.155, 2.3.1.16, 2.3.1.9
   CoA + 3-oxooctanoyl-CoA <=> acetyl-CoA(4-) + hexanoyl-CoA  (intracellular)
   Genes: Galf_1859

3. Octanoyl-CoA:acetyl-CoA C-acyltransferase (MNXR345_i), EC 2.3.1.155, 2.3.1.16, 2.3.1.9
   CoA + 3-oxodecanoyl-CoA <=> acetyl-CoA(4-) + octanoyl-CoA(4-)  (intracellular)
   Genes: Galf_1859

4. Decanoyl-CoA:acetyl-CoA C-acyltransferase (MNXR346_i), EC 2.3.1.155, 2.3.1.16, 2.3.1.9
   CoA + 3-oxolauroyl-CoA <=> acetyl-CoA(4-) + decanoyl-CoA  (intracellular)
   Genes: Galf_1859

5. Lauroyl-CoA:acetyl-CoA C-acyltransferase (MNXR347_i), EC 2.3.1.155, 2.3.1.16, 2.3.1.9
   CoA + 3-oxotetradecanoyl-CoA <=> acetyl-CoA(4-) + lauroyl-CoA(4-)  (intracellular)
   Genes: Galf_1859

6. myristoyl-CoA:acetylCoA C-myristoyltransferase (MNXR348_i), EC 2.3.1.155, 2.3.1.16, 2.3.1.9
   CoA + 3-oxopalmitoyl-CoA(4-) <=> acetyl-CoA(4-) + myristoyl-CoA(4-)  (intracellular)
   Genes: Galf_1859

7. trans-Tetradec-2-enoyl-CoA reductase (MNXR15513_i), EC 1.3.1.38, 1.3.1.8
   H(+) + NADPH + trans-tetradec-2-enoyl-CoA <=> myristoyl-CoA(4-) + NADP(+)  (intracellular)
   Genes: Galf_1865

8. hexadecanoyl-CoA:NADP+ trans-2-oxidoreductase (MNXR14765_i), EC 1.3.1.38, 1.3.1.8
   H(+) + (E)-hexadec-2-enoyl-CoA + NADPH <=> NADP(+) + palmitoyl-CoA  (intracellular)
   Genes: Galf_1865

9. trans-Dodec-2-enoyl-CoA reductase (MNXR15466_i), EC 1.3.1.38, 1.3.1.8
   H(+) + NADPH + trans-dodec-2-enoyl-CoA(4-) <=> lauroyl-CoA(4-) + NADP(+)  (intracellular)
   Genes: Galf_1865

10. trans-Dec-2-enoyl-CoA reductase (MNXR15771_i), EC 1.3.1.38, 1.3.1.8
   H(+) + trans-dec-2-enoyl-CoA + NADPH <=> decanoyl-CoA + NADP(+)  (intracellular)
   Genes: Galf_1865

11. trans-Oct-2-enoyl-CoA reductase (MNXR11079_i), EC 1.3.1.38, 1.3.1.8
   H(+) + NADPH + trans-oct-2-enoyl-CoA <=> octanoyl-CoA(4-) + NADP(+)  (intracellular)
   Genes: Galf_1865

12. trans-Hex-2-enoyl-CoA reductase (MNXR11078_i), EC 1.3.1.38, 1.3.1.8
   H(+) + NADPH + trans-hex-2-enoyl-CoA <=> NADP(+) + hexanoyl-CoA  (intracellular)
   Genes: Galf_1865

13. Palmitoyl-CoA hydrolase (MNXR1988_i), EC 3.1.2.2, 3.1.2.22
   H2O + palmitoyl-CoA <=> H(+) + palmitate + CoA  (intracellular)
   Genes: Galf_1862 or Galf_0805 or Galf_1863

14. (S)-hydroxyhexanoyl-CoA:NAD+ oxidoreductase (MNXR2901_i), EC 1.1.1.211, 1.1.1.35
   H(+) + NADH(2-) + 3-oxohexanoyl-CoA <=> (S)-3-hydroxyhexanoyl-CoA + NAD(+)  (intracellular)
   Genes: Galf_1860

15. (S)-hydroxyoctanoyl-CoA:NAD+ oxidoreductase (MNXR2902_i), EC 1.1.1.211, 1.1.1.35
   H(+) + NADH(2-) + 3-oxooctanoyl-CoA <=> (S)-3-hydroxyoctanoyl-CoA + NAD(+)  (intracellular)
   Genes: Galf_1860

16. (S)-hydroxydecanoyl-CoA:NAD+ oxidoreductase (MNXR2903_i), EC 1.1.1.211, 1.1.1.35
   H(+) + NADH(2-) + 3-oxodecanoyl-CoA <=> (S)-3-hydroxydecanoyl-CoA + NAD(+)  (intracellular)
   Genes: Galf_1860

17. (S)-3-hydroxydodecanoyl-CoA:NAD+ oxidoreductase (MNXR2904_i), EC 1.1.1.211, 1.1.1.35
   H(+) + NADH(2-) + 3-oxolauroyl-CoA <=> (S)-3-hydroxylauroyl-CoA + NAD(+)  (intracellular)
   Genes: Galf_1860

18. (S)-3-Hydroxytetradecanoyl-CoA:NAD+ oxidoreductase (MNXR2905_i), EC 1.1.1.211, 1.1.1.35
   H(+) + NADH(2-) + 3-oxotetradecanoyl-CoA <=> (S)-3-hydroxytetradecanoyl-CoA + NAD(+)  (intracellular)
   Genes: Galf_1860

19. (S)-3-Hydroxyhexadecanoyl-CoA:NAD+ oxidoreductase (MNXR2906_i), EC 1.1.1.211, 1.1.1.35
   H(+) + NADH(2-) + 3-oxopalmitoyl-CoA(4-) <=> NAD(+) + (S)-3-hydroxypalmitoyl-CoA  (intracellular)
   Genes: Galf_1860

Genes: Galf_1859, Galf_1860, Galf_1862, Galf_0805, Galf_1863, Galf_1865